One subsystem of Helicobacter_pylori_26695_GCF_000307795.1 (wupeng1998/PEAR), a genome-scale metabolic model of Helicobacter pylori 26695: 101 reactions and 69 genes.
The model file names no subsystems; reactions are grouped by the subsystem or pathway that their identifiers have in BiGG, VMH, KEGG or MetaCyc, so a group may be only a fragment of its pathway.

- Chorismate + L-Glutamine -> 4-amino-4-deoxychorismate + L-Glutamate in the cytosol. 4-amino-4-deoxychorismate synthase (EC 2.6.1.85), encoded by WP_000688223.1.
- 4-amino-4-deoxychorismate -> 4-Aminobenzoate + H+ + Pyruvate in the cytosol. 4-aminobenzoate synthase (EC 4.1.3.38, 4.1.3.40), encoded by WP_000208854.1.
- Glyceraldehyde 3-phosphate + H+ + Pyruvate -> CO2 + 1-deoxy-D-xylulose 5-phosphate in the cytosol. 1-deoxy-D-xylulose 5-phosphate synthase (EC 2.2.1.7), encoded by WP_001863059.1.
- 1-deoxy-D-xylulose 5-phosphate + H+ + NADPH -> 2-C-methyl-D-erythritol 4-phosphate + NADP+ in the cytosol. 1-deoxy-D-xylulose reductoisomerase (EC 1.1.1.267), encoded by WP_000260724.1.
- 2-C-methyl-D-erythritol 4-phosphate + CTP + H+ -> 4-(cytidine 5'-diphospho)-2-C-methyl-D-erythritol + Diphosphate in the cytosol. 2-C-methyl-D-erythritol 4-phosphate cytidylyltransferase (EC 2.7.7.60), encoded by WP_000052931.1.
- 4-(cytidine 5'-diphospho)-2-C-methyl-D-erythritol + ATP -> 2-phospho-4-(cytidine 5'-diphospho)-2-C-methyl-D-erythritol + ADP + H+ in the cytosol. 4-(cytidine 5'-diphospho)-2-C-methyl-D-erythritol kinase (EC 2.7.1.148), encoded by WP_000150052.1.
- 2-phospho-4-(cytidine 5'-diphospho)-2-C-methyl-D-erythritol -> 2-C-methyl-D-erythritol 2,4-cyclodiphosphate + CMP in the cytosol. 2-C-methyl-D-erythritol 2,4-cyclodiphosphate synthase (EC 4.6.1.12), encoded by WP_000052931.1.
- 2-C-methyl-D-erythritol 2,4-cyclodiphosphate + 2 Flavodoxin reduced + H+ -> 2 Flavodoxin semi oxidized + 1-hydroxy-2-methyl-2-(E)-butenyl 4-diphosphate + H2O in the cytosol. 2C-methyl-D-erythritol 2,4 cyclodiphosphate dehydratase (EC 1.17.7.1, 1.17.7.3), encoded by WP_000892489.1.
- 2-C-methyl-D-erythritol 2,4-cyclodiphosphate + NADH -> 1-hydroxy-2-methyl-2-(E)-butenyl 4-diphosphate + H2O + NAD+ in the cytosol. 2C-methyl-D-erythritol 2,4 cyclodiphosphate dehydratase, encoded by WP_000892489.1.
- ATP + L-Cysteine + 1-deoxy-D-xylulose 5-phosphate + L-Tyrosine -> 4-Hydroxy-benzyl alcohol + 4-Methyl-5-(2-phosphoethyl)-thiazole + L-Alanine + AMP + CO2 + H2O + H+ + Diphosphate in the cytosol. Thiazole phosphate synthesis, encoded by WP_000941691.1.
- 2-Methyl-4-amino-5-hydroxymethylpyrimidine diphosphate + 4-Methyl-5-(2-phosphoethyl)-thiazole + H+ -> Diphosphate + Thiamin monophosphate in the cytosol. Thiamine-phosphate diphosphorylase (EC 2.5.1.3), encoded by WP_000708622.1 or WP_000458912.1.
- L-Alanine + Pyridoxal 5'-phosphate -> Pyridoxamine 5'-phosphate + Pyruvate in the cytosol. Alanine transaminase (EC 2.1.2.1, 4.1.2.48), encoded by WP_000323092.1.
- H2O + Pyridoxamine 5'-phosphate -> Phosphate + Pyridoxamine in the cytosol. Hypothetical enyme (EC 3.1.3.74), spontaneous (no gene).
- L-Alanine + H+ + Pimeloyl-CoA -> 8-Amino-7-oxononanoate + CO2 + CoA in the cytosol. 8-amino-7-oxononanoate synthase (EC 2.3.1.47), encoded by WP_000491853.1.
- 8-Amino-7-oxononanoate + S-Adenosyl-L-methionine <-> S-Adenosyl-4-methylthio-2-oxobutanoate + 7,8-Diaminononanoate in the cytosol. Adenosylmethionine-8-amino-7-oxononanoate transaminase (EC 2.6.1.62), encoded by WP_001010809.1.
- ATP + CO2 + 7,8-Diaminononanoate -> ADP + Dethiobiotin + 3 H+ + Phosphate in the cytosol. Dethiobiotin synthase (EC 6.3.3.3), encoded by WP_000897490.1.
- L-Cysteine + Dethiobiotin -> L-Alanine + Biotin + 2 H+ in the cytosol. Biotin synthase (ala-L producing), encoded by WP_001155649.1.
- ATP + Dehydroglycine + 1-deoxy-D-xylulose 5-phosphate + H+ + IscS with bound sulfur + NADPH -> 4-Methyl-5-(2-phosphoethyl)-thiazole + AMP + CO2 + 2 H2O + IscS sulfur acceptor protein + NADP+ + Diphosphate in the cytosol. Thiazole phosphate synthesis (EC 2.7.7.73, 2.8.1.4, 2.8.1.7, 4.1.99.19), encoded by WP_000941691.1.
- L-Cysteine + IscS sulfur acceptor protein -> L-Alanine + IscS with bound sulfur in the cytosol. ISC Cysteine desulfuration (EC 2.8.1.7), encoded by WP_000941691.1.
- [2Fe-1S] desulfurated iron-sulfur cluster + IscS with bound sulfur + IscU scaffold protein -> 4 H+ + IscS sulfur acceptor protein + IscU with bound [2Fe-2S] cluster in the cytosol. ISC [2Fe-2S] regeneration (EC 2.8.1.7), encoded by WP_000941691.1.
- FADH2 + 2 Fe2+ + 2 IscS with bound sulfur + IscU with bound [2Fe-2S] cluster -> FAD + 6 H+ + 2 IscS sulfur acceptor protein + IscU with two bound [2Fe-2S] clusters in the cytosol. ISC [2Fe-2S] Synthesis II (EC 2.8.1.7), encoded by WP_000941691.1.
- FADH2 + 2 H+ + IscU with two bound [2Fe-2S] clusters -> FAD + IscU with bound [4Fe-4S] cluster in the cytosol. ISC [4Fe-4S] Reduction, encoded by WP_000941691.1.
- 4 H+ + IscU with bound [4Fe-4S] cluster -> [4Fe-4S] iron-sulfur cluster + IscU scaffold protein in the cytosol. ISC [4Fe-4S] Transfer, encoded by WP_000941691.1.
- 2 [4Fe-4S] iron-sulfur cluster + Hydrogen peroxide + 2 H+ -> 2 [3Fe-4S] damaged iron-sulfur cluster + 2 Iron (Fe3+) + 2 H2O in the cytosol. Iron-sulfur cluster damage (peroxide, spontaneous), spontaneous (no gene).
- 2 [4Fe-4S] iron-sulfur cluster + 2 H+ + 2 Nitric oxide -> 2 [3Fe-4S] damaged iron-sulfur cluster + 2 Iron (Fe3+) + H2O + Nitrous oxide in the cytosol. Iron-sulfur cluster damage (nitrous oxide, spontaneous), spontaneous (no gene).
- FADH2 + 2 Fe2+ + 2 IscS with bound sulfur + IscU scaffold protein -> FAD + 6 H+ + 2 IscS sulfur acceptor protein + IscU with bound [2Fe-2S] cluster in the cytosol. ISC [2Fe-2S] Synthesis (EC 2.8.1.7), encoded by WP_000941691.1.
- 4 H+ + IscU with bound [2Fe-2S] cluster -> [2Fe-2S] iron-sulfur cluster + IscU scaffold protein in the cytosol. ISC [2Fe-2S] Transfer, encoded by WP_000941691.1.
- IscS with bound sulfur + MoaD Protein with bound AMP + NADH -> AMP + IscS sulfur acceptor protein + MoaD Protein with thiocarboxylate + NAD+ in the cytosol. MoaD sulfuration (nadh, assumed) (EC 2.8.1.7), encoded by WP_000941691.1.
- ATP + Dihydropteroate + L-Glutamate -> ADP + 7,8-Dihydrofolate + H+ + Phosphate in the cytosol. Dihydrofolate synthase (EC 6.3.2.12, 6.3.2.17), encoded by WP_000798455.1.
- ATP + L-Glutamate + TRNA (Glu) -> AMP + L-Glutamyl-tRNA(Glu) + Diphosphate in the cytosol. Glutamyl-tRNA synthetase (EC 6.1.1, 6.1.1.17, 6.1.1.24), encoded by WP_000053246.1 and WP_015056122.1.
- L-Glutamyl-tRNA(Glu) + H+ + NADPH -> L-Glutamate 1-semialdehyde + NADP+ + TRNA (Glu) in the cytosol. Glutamyl-tRNA reductase (EC 1.2.1.70), encoded by WP_000418286.1.
- L-Glutamate 1-semialdehyde <-> 5-Amino-4-oxopentanoate in the cytosol. Glutamate-1-semialdehyde aminotransferase (EC 5.4.3.8), encoded by WP_000421462.1.
- 2 5-Amino-4-oxopentanoate -> 2 H2O + H+ + Porphobilinogen in the cytosol. Porphobilinogen synthase (EC 4.2.1.24), encoded by WP_000476591.1.
- H2O + 4 Porphobilinogen -> Hydroxymethylbilane + 4 Ammonium in the cytosol. Hydroxymethylbilane synthase (EC 2.5.1.61, 4.3.1.8), encoded by WP_000527585.1.
- Hydroxymethylbilane -> H2O + Uroporphyrinogen III in the cytosol. Uroporphyrinogen-III synthase (EC 4.2.1.75), encoded by WP_001862414.1.
- 4 H+ + Uroporphyrinogen III -> 4 CO2 + Coproporphyrinogen III in the cytosol. Uroporphyrinogen decarboxylase (uroporphyrinogen III) (EC 4.1.1.37), encoded by WP_001863317.1.
- Coproporphyrinogen III + 2 H+ + O2 -> 2 CO2 + 2 H2O + Protoporphyrinogen IX in the cytosol. Coproporphyrinogen oxidase (O2 required) (EC 1.3.3.3), encoded by WP_001193216.1 and WP_001862412.1.
- 1.5 O2 + Protoporphyrinogen IX -> 3 H2O + Protoporphyrin in the cytosol. Protoporphyrinogen oxidase (aerobic) (EC 1.3.3.4, 1.3.5.3), encoded by WP_000176078.1 or WP_000506456.1.
- 2 S-Adenosyl-L-methionine + Coproporphyrinogen III -> 2 CO2 + 2 5'-Deoxyadenosine + 2 L-Methionine + Protoporphyrinogen IX in the cytosol. Oxygen Independent coproporphyrinogen-III oxidase (EC 1.3.98.3, 1.3.99.22), encoded by WP_001193216.1.
- 3 H+ + 2 NADPH + 7-cyano-7-carbaguanine -> 2 NADP+ + 7-aminomethyl-7-deazaguanine in the cytosol. 7-cyano-7-deazaguanine reductase (EC 1.7.1.13), encoded by WP_000187118.1.
- GTP + H2O -> Cyclic pyranopterin monophosphate + Diphosphate in the cytosol. Cyclic pyranopterin monophosphate synthase (EC 4.1.99.18, 4.1.99.22, 4.6.1.17), encoded by WP_000952609.1 or WP_001131513.1.
- 2,3-Dihydro-2,3-dihydroxybenzoate + NAD+ <-> 2,3-Dihydroxybenzoate + H+ + NADH in the cytosol. 2,3-dihydro-2,3-dihydroxybenzoate dehydrogenase (EC 1.3.1.28), encoded by WP_001160833.1.
- Dimethylallyl diphosphate + Isopentenyl diphosphate -> Geranyl diphosphate + Diphosphate in the cytosol. Dimethylallyltranstransferase (EC 2.5.1.1, 2.5.1.10), encoded by WP_000098051.1.
- Geranyl diphosphate + Isopentenyl diphosphate -> Farnesyl diphosphate + Diphosphate in the cytosol. Geranyltranstransferase (EC 2.5.1.1, 2.5.1.10), encoded by WP_000098051.1.
- Farnesyl diphosphate + 5 Isopentenyl diphosphate -> All-trans-Octaprenyl diphosphate + 5 Diphosphate in the cytosol. Octaprenyl pyrophosphate synthase (EC 2.5.1.90), encoded by WP_001156669.1.
- 4-Hydroxybenzoate + All-trans-Octaprenyl diphosphate -> 3-Octaprenyl-4-hydroxybenzoate + Diphosphate in the cytosol. Hydroxybenzoate octaprenyltransferase (EC 2.5.1.39), encoded by WP_229311982.1.
- 3-Octaprenyl-4-hydroxybenzoate + H+ -> 2-Octaprenylphenol + CO2 in the cytosol. Octaprenyl-hydroxybenzoate decarboxylase (EC 4.1.1.98), encoded by WP_001204347.1.
- 2-Octaprenylphenol + 2 ATP + 3 H2O + NAD+ -> 2-Octaprenyl-6-hydroxyphenol + 2 ADP + 3 H+ + NADH + 2 Phosphate in the cytosol. 2-Octaprenylphenol hydroxylase (anaerobic), spontaneous (no gene).
- Farnesyl diphosphate + 8 Isopentenyl diphosphate -> 8 Diphosphate + Undecaprenyl diphosphate in the cytosol. Undecaprenyl diphosphate synthase (EC 2.5.1.31), encoded by WP_000370674.1.
- 2-Dehydropantoate + H+ + NADPH -> NADP+ + (R)-Pantoate in the cytosol. 2-dehydropantoate 2-reductase (EC 1.1.1.169, 1.1.1.86), encoded by WP_001207734.1.
- Beta-Alanine + ATP + (R)-Pantoate -> AMP + H+ + (R)-Pantothenate + Diphosphate in the cytosol. Pantothenate synthase (EC 6.3.2.1), encoded by WP_001264323.1.
- D-Erythrose 4-phosphate + H2O + NAD+ -> 4-Phospho-D-erythronate + 2 H+ + NADH in the cytosol. Erythrose 4-phosphate dehydrogenase (EC 1.2.1.12, 1.2.1.72), encoded by WP_001122605.1.
- GTP + H2O -> 2-Amino-4-hydroxy-6-(erythro-1,2,3-trihydroxypropyl)dihydropteridine triphosphate + Formate + H+ in the cytosol. GTP cyclohydrolase I (EC 3.5.4.16), encoded by WP_000427004.1.
- 2-Amino-4-hydroxy-6-(erythro-1,2,3-trihydroxypropyl)dihydropteridine triphosphate + H2O -> Dihydroneopterin monophosphate + H+ + Diphosphate in the cytosol. Dihydroneopterin triphosphate pyrophosphatase (EC 3.6.1.55, 3.6.1.67), encoded by WP_000902563.1.
- Dihydroneopterin monophosphate + H2O -> Dihydroneopterin + Phosphate in the cytosol. Dihydroneopterin monophosphate dephosphorylase (EC 3.6.1.-), encoded by WP_000902563.1.
- GTP + 3 H2O -> 2,5-Diamino-6-(ribosylamino)-4-(3H)-pyrimidinone 5'-phosphate + Formate + 2 H+ + Diphosphate in the cytosol. GTP cyclohydrolase II (25drapp) (EC 3.5.4.25), encoded by WP_000825074.1.
- ATP + NAD+ -> ADP + H+ + NADP+ in the cytosol. NAD kinase (EC 2.7.1.23), encoded by WP_000655300.1.
- Apoprotein + CoA -> Acyl carrier protein + H+ + Adenosine 3',5'-bisphosphate in the cytosol. Acyl-carrier protein synthase (EC 2.7.8.-, 2.7.8.7), encoded by WP_001163100.1.
- 5-Amino-6-(5'-phosphoribosylamino)uracil + H+ + NADPH -> 5-Amino-6-(5'-phosphoribitylamino)uracil + NADP+ in the cytosol. 5-amino-6-(5-phosphoribosylamino)uracil reductase (EC 1.1.1.193, 3.5.4.26), encoded by WP_001242020.1.
- 5-Amino-6-(5'-phosphoribitylamino)uracil + H2O -> 4-(1-D-Ribitylamino)-5-aminouracil + Phosphate in the cytosol. Pyrimidine phosphatase (EC 3.1.3.-, 3.1.3.102, 3.1.3.104), encoded by WP_001165637.1.
- 3-(4-Hydroxyphenyl)pyruvate + 4-(1-D-Ribitylamino)-5-aminouracil + 2 S-Adenosyl-L-methionine + H2O -> 2 5'-Deoxyadenosine + 7,8-didemethyl-8-hydroxy-5-deazariboflavin + 2 L-Methionine + Ammonium + Oxalate in the cytosol. DMHDRFS, encoded by WP_001862639.1.
- 4-(1-D-Ribitylamino)-5-aminouracil + 3,4-dihydroxy-2-butanone 4-phosphate -> 6,7-Dimethyl-8-(1-D-ribityl)lumazine + 2 H2O + Phosphate in the cytosol. Riboflavin synthase (EC 2.5.1.78, 2.5.1.9), encoded by WP_000491029.1 and WP_001165637.1.
- 2 6,7-Dimethyl-8-(1-D-ribityl)lumazine -> 4-(1-D-Ribitylamino)-5-aminouracil + Riboflavin in the cytosol. Riboflavin synthase (EC 2.5.1.9), encoded by WP_000491029.1 and WP_001165637.1.
- ATP + Riboflavin -> ADP + FMN + H+ in the cytosol. Riboflavin kinase (EC 2.7.1.26, 2.7.7.2), encoded by WP_000931634.1.
- ATP + FMN + H+ -> FAD + Diphosphate in the cytosol. FMN adenylyltransferase (EC 2.7.1.26, 2.7.7.2), encoded by WP_000931634.1.
- FMN + H+ + NADPH -> Reduced FMN + NADP+ in the cytosol. FMN reductase (EC 1.5.1.-, 1.5.1.38, 1.5.1.39, 1.5.1.41, 1.8.1.2), encoded by WP_000373527.1 and WP_000516078.1.
- H+ + NADPH + Riboflavin -> NADP+ + Reduced riboflavin in the cytosol. Flavin reductase (EC 1.5.1.30, 1.5.1.41, 1.8.1.2), encoded by WP_000373527.1.
- L-Aspartate + H+ -> Beta-Alanine + CO2 in the cytosol. Aspartate 1-decarboxylase (EC 4.1.1.11, 4.1.1.15), encoded by WP_000142250.1.
- D-Ribulose 5-phosphate -> 3,4-dihydroxy-2-butanone 4-phosphate + Formate + H+ in the cytosol. 3,4-Dihydroxy-2-butanone-4-phosphate synthase (EC 4.1.99.12), encoded by WP_000825074.1 or WP_000601458.1.
- 4-Methyl-5-(2-hydroxyethyl)-thiazole + ATP -> 4-Methyl-5-(2-phosphoethyl)-thiazole + ADP + H+ in the cytosol. Hydroxyethylthiazole kinase (EC 2.7.1.50), encoded by WP_015056066.1.
- 4-Amino-5-hydroxymethyl-2-methylpyrimidine + ATP -> 4-Amino-2-methyl-5-phosphomethylpyrimidine + ADP + H+ in the cytosol. Hydroxymethylpyrimidine kinase (ATP) (EC 2.7.1.35, 2.7.1.49, 2.7.4.7), encoded by WP_000708622.1.
- 4-Amino-2-methyl-5-phosphomethylpyrimidine + ATP -> 2-Methyl-4-amino-5-hydroxymethylpyrimidine diphosphate + ADP in the cytosol. Phosphomethylpyrimidine kinase (EC 2.7.1.49, 2.7.4.7), encoded by WP_000708622.1.
- ATP + H+ + Molybdopterin -> Adenylated molybdopterin + Diphosphate in the cytosol. Molybdopterin adenylyltransferase (EC 2.7.7.75), encoded by WP_001193328.1.
- H2O + NAD+ -> AMP + 2 H+ + NMN in the cytosol. NAD diphosphatase (EC 3.6.1.22, 3.6.1.9, 6.5.1.2), encoded by WP_000597558.1.
- ATP + H+ + NMN -> NAD+ + Diphosphate in the cytosol. Nicotinamide-nucleotide adenylyltransferase (EC 2.7.1.22, 2.7.7.1, 2.7.7.18), encoded by WP_015056091.1.
- H2O + NMN -> H+ + Nicotinamide + Alpha-D-Ribose 5-phosphate in the cytosol. NMN nucleosidase (EC 3.2.2.14), spontaneous (no gene).
- ATP + Deamino-NAD+ + Ammonium -> AMP + H+ + NAD+ + Diphosphate in the cytosol. NAD synthase (nh3) (EC 6.3.1.5, 6.3.5.1), encoded by WP_001168317.1.
- H+ + Malonyl-[acyl-carrier protein] + Malonyl-CoA methyl ester -> CO2 + CoA + 3-Oxo-glutaryl-[acyl-carrier protein] methyl ester in the cytosol. 3-Oxo-glutaryl-[ACP] methyl ester synthase (EC 2.3.1.180), encoded by WP_000397786.1.
- H+ + NADPH + 3-Oxo-glutaryl-[acyl-carrier protein] methyl ester -> 3-Hydroxyglutaryl-[acyl-carrier protein] methyl ester + NADP+ in the cytosol. 3-Oxo-glutaryl-[ACP] methyl ester reductase (EC 1.1.1.100), encoded by WP_001160833.1.
- 3-Hydroxyglutaryl-[acyl-carrier protein] methyl ester -> Enoylglutaryl-[acyl-carrier protein] methyl ester + H2O in the cytosol. 3-Oxo-glutaryl-[ACP] methyl ester dehydratase (EC 4.2.1.59), encoded by WP_000438056.1.
- Enoylglutaryl-[acyl-carrier protein] methyl ester + H+ + NADPH -> Glutaryl-[acyl-carrier protein] methyl ester + NADP+ in the cytosol. Enoylglutaryl-[ACP] methyl ester reductase (EC 1.3.1.10, 1.3.1.9), encoded by WP_000506216.1.
- Glutaryl-[acyl-carrier protein] methyl ester + H+ + Malonyl-[acyl-carrier protein] -> Acyl carrier protein + CO2 + 3-Oxo-pimeloyl-[acyl-carrier protein] methyl ester in the cytosol. 3-Oxo-pimeloyl-[ACP] methyl ester synthase (EC 2.3.1.41), encoded by WP_001252848.1.
- H+ + NADPH + 3-Oxo-pimeloyl-[acyl-carrier protein] methyl ester -> 3-Hydroxypimeloyl-[acyl-carrier protein] methyl ester + NADP+ in the cytosol. 3-Oxo-pimeloyl-[ACP] methyl ester reductase (EC 1.1.1.100), encoded by WP_001160833.1.
- 3-Hydroxypimeloyl-[acyl-carrier protein] methyl ester -> Enoylpimeloyl-[acyl-carrier protein] methyl ester + H2O in the cytosol. 3-Oxo-pimeloyl-[ACP] methyl ester dehydratase (EC 4.2.1.59), encoded by WP_000438056.1.
- Enoylpimeloyl-[acyl-carrier protein] methyl ester + H+ + NADPH -> NADP+ + Pimeloyl-[acyl-carrier protein] methyl ester in the cytosol. Enoylpimeloyl-[ACP] methyl ester reductase (EC 1.3.1.10, 1.3.1.9), encoded by WP_000506216.1.
- 2-Octaprenyl-6-methoxy-1,4-benzoquinol + S-Adenosyl-L-methionine -> 2-Octaprenyl-3-methyl-6-methoxy- 1,4-benzoquinol + S-Adenosyl-L-homocysteine + H+ in the cytosol. 2-Octaprenyl-6-methoxy-benzoquinol methylase (EC 2.1.1.163, 2.1.1.201), encoded by WP_000711694.1.
- 2-Octaprenyl-3-methyl-6-methoxy- 1,4-benzoquinol + 2 ATP + 3 H2O + NAD+ -> 2-Octaprenyl-3-methyl-5-hydroxy-6-methoxy-1,4-benzoquinol + 2 ADP + 3 H+ + NADH + 2 Phosphate in the cytosol. 2-Octaprenyl-3-methyl-6-methoxy-1,4-benzoquinol hydroxylase (anaerobic), spontaneous (no gene).
- ATP + H+ + Pantetheine 4'-phosphate -> Dephospho-CoA + Diphosphate in the cytosol. Pantetheine-phosphate adenylyltransferase (EC 2.7.7.3), encoded by WP_001169234.1.
- ATP + Dephospho-CoA -> ADP + CoA + H+ in the cytosol. Dephospho-CoA kinase (EC 2.7.1.24), encoded by WP_000243282.1.
- Dihydroxyacetone phosphate + Iminoaspartate -> 2 H2O + Phosphate + Quinolinate in the cytosol. Quinolinate synthase (EC 2.5.1.72), encoded by WP_001141770.1.
- 2 H+ + 5-Phospho-alpha-D-ribose 1-diphosphate + Quinolinate -> CO2 + Nicotinate D-ribonucleotide + Diphosphate in the cytosol. Nicotinate-nucleotide diphosphorylase (carboxylating) (EC 2.4.2.19), encoded by WP_000405980.1.
- ATP + Hydrogen sulfide + MoaD Protein with carboxylate -> AMP + H+ + MoaD Protein with thiocarboxylate + Diphosphate in the cytosol. MNXR88174, encoded by WP_000952609.1.
- Reduced glutathione + H2O -> Cys Gly + L-Glutamate in the periplasm. Glutathione hydralase (periplasmic) (EC 2.3.2.2, 3.4.19.13), encoded by WP_001254471.1.
- ADP + H+ + Thiamine diphosphate -> Adenosine thiamine triphosphate + Phosphate in the cytosol. ThDP adenylyl transferase (EC 2.7.7), spontaneous (no gene).
- NAD+ + Pyridoxine 5'-phosphate -> H+ + NADH + Pyridoxal 5'-phosphate in the cytosol. Pyridoxine 5'-phosphate oxidase (anaerboic, spontaneous (no gene).
- D-Alanine + Pyridoxal 5'-phosphate -> Pyridoxamine 5'-phosphate + Pyruvate in the cytosol. D-alanine transaminase (EC 2.1.2.1, 4.1.2.48), encoded by WP_000323092.1.
- H2O + NADP+ -> NAD+ + Phosphate in the cytosol. NADP phosphatase (EC 3.1.3.-, 3.1.3.1, 3.1.3.2), spontaneous (no gene).
- H2O + NAD+ -> ADPribose + H+ + Nicotinamide in the cytosol. NAD nucleosidase (EC 3.2.2.5, 3.2.2.6, 3.5.1.-), spontaneous (no gene).
- 2,3-dihydroxybenzoylserine + H2O -> 2,3-Dihydroxybenzoate + L-Serine in the cytosol. 2,3-dihydroxybenzoylserine hydrolase, spontaneous (no gene).
- 6-carboxy-5,6,7,8-tetrahydropterin + H+ -> 7-deaza-7-carboxyguanine + Ammonium in the cytosol. 7-deaza-7-carboxyguanine synthase (EC 4.3.99.3), spontaneous (no gene).
- Formaldehyde + Reduced glutathione <-> Hydroxymethylglutathione in the cytosol. Formaldehyde glutathione ligase (spontaneous) (EC 4.4.1.22), spontaneous (no gene).

Genes: WP_000208854.1, WP_000688223.1, WP_000323092.1, WP_001010809.1, WP_000187118.1, WP_000150052.1, WP_000952609.1, WP_001131513.1, WP_001160833.1, WP_000798455.1, WP_000098051.1, WP_001207734.1, WP_000260724.1, WP_001122605.1, WP_000506216.1, WP_000421462.1, WP_000427004.1, WP_000825074.1, WP_229311982.1, WP_000527585.1, WP_000941691.1, WP_000052931.1, WP_000655300.1, WP_001156669.1, WP_001204347.1, WP_001252848.1, WP_001264323.1, WP_001165637.1, WP_000476591.1, WP_000931634.1, WP_001863317.1, WP_001155649.1, WP_001862639.1, WP_001163100.1, WP_001242020.1, WP_000142250.1, WP_001193216.1, WP_001862412.1, WP_000601458.1, WP_000897490.1, WP_000902563.1, WP_000243282.1, WP_001863059.1, WP_000373527.1, WP_000516078.1, WP_015056066.1, WP_000708622.1, WP_000892489.1, WP_001193328.1, WP_000597558.1, WP_001168317.1, WP_015056091.1, WP_000405980.1, WP_000438056.1, WP_000397786.1, WP_000711694.1, WP_000176078.1, WP_000506456.1, WP_001169234.1, WP_001141770.1, WP_000491029.1, WP_000458912.1, WP_000370674.1, WP_001862414.1, WP_000491853.1, WP_001254471.1, WP_000053246.1, WP_015056122.1, WP_000418286.1

Subsystem: Cofactor and Prosthetic Group Biosynthesis